# Biosynthesis of secondary metabolites - Synechococcus sp. KORDI-52 (part 1 of 2)
KEGG pathway synd01110
Organism: Synechococcus sp. KORDI-52 (Prokaryotes > Bacteria > Cyanobacteriota > Synechococcus)
Genes are placed on KEGG's reference pathway by orthology. The organism may not use every step.
Class: Pathway map

[Lycopene biosynthesis, geranylgeranyl-PP => lycopene (module M00097, complete in this genome)]
Step 1: Geranylgeranyl diphosphate <=> Prephytoene diphosphate. 2 Geranylgeranyl diphosphate <=> Diphosphate + Prephytoene diphosphate (R02065, EC 2.5.1.32). Catalysed by 15-cis-phytoene synthase: KR52_04120.
Step 2: Prephytoene diphosphate <=> 15-cis-Phytoene. Prephytoene diphosphate <=> Diphosphate + 15-cis-Phytoene (R04218, EC 2.5.1.32). Catalysed by 15-cis-phytoene synthase: KR52_04120.
Step 3: 15-cis-Phytoene <=> 15,9'-dicis-Phytofluene. 15-cis-Phytoene + Plastoquinone <=> 15,9'-dicis-Phytofluene + Plastoquinol (R09653, EC 1.3.5.5). Catalysed by 15-cis-phytoene desaturase: KR52_04115.
Step 4: 15,9'-dicis-Phytofluene <=> 9,15,9'-tricis-zeta-Carotene. 15,9'-dicis-Phytofluene + Plastoquinone <=> 9,15,9'-tricis-zeta-Carotene + Plastoquinol (R09654, EC 1.3.5.5). Catalysed by 15-cis-phytoene desaturase: KR52_04115.
Step 5: 9,15,9'-tricis-zeta-Carotene <=> 9,9'-dicis-zeta-Carotene (R09655, EC 5.2.1.12). Catalysed by zeta-carotene isomerase: KR52_04095.
Step 6: 9,9'-dicis-zeta-Carotene <=> 7,9,9'-tricis-Neurosporene. 9,9'-dicis-zeta-Carotene + Quinone <=> 7,9,9'-tricis-Neurosporene + Hydroquinone (R09656, EC 1.3.5.6). Catalysed by zeta-carotene desaturase: KR52_04330.
Step 7: 7,9,9'-tricis-Neurosporene <=> 7,9,7',9'-tetracis-Lycopene. 7,9,9'-tricis-Neurosporene + Quinone <=> 7,9,7',9'-tetracis-Lycopene + Hydroquinone (R09658, EC 1.3.5.6). Catalysed by zeta-carotene desaturase: KR52_04330.
Step 8: 7,9,7',9'-tetracis-Lycopene <=> Lycopene (R07512, EC 5.2.1.13). Catalysed by prolycopene isomerase: KR52_07875.
Step 9: From the product of step 2: 15-cis-Phytoene <=> all-trans-Phytofluene. Reaction R09692. No gene is listed for this step.
Step 10: all-trans-Phytofluene <=> all-trans-zeta-Carotene. all-trans-Phytofluene + Acceptor <=> all-trans-zeta-Carotene + Reduced acceptor (R04787, EC 1.3.5.5). Catalysed by 15-cis-phytoene desaturase: KR52_04115.
Step 11: all-trans-zeta-Carotene <=> all-trans-Neurosporene. all-trans-zeta-Carotene + Reduced acceptor + Oxygen <=> all-trans-Neurosporene + 2 H2O + Acceptor (R04798, EC 1.3.5.6). Catalysed by zeta-carotene desaturase: KR52_04330.
Step 12: all-trans-Neurosporene <=> Lycopene. all-trans-Neurosporene + Reduced acceptor + Oxygen <=> Lycopene + Acceptor + 2 H2O (R04800, EC 1.3.5.6). Catalysed by zeta-carotene desaturase: KR52_04330.

[Valine/isoleucine biosynthesis, pyruvate => valine / 2-oxobutanoate => isoleucine (module M00019, complete in this genome)]
Step 1: Pyruvate <=> (S)-2-Acetolactate. (S)-2-Acetolactate + CO2 <=> 2 Pyruvate (R00226, EC 2.2.1.6). Catalysed by acetolactate synthase I/II/III large subunit: KR52_13345; acetolactate synthase I/III small subunit: KR52_06320.
Step 2: (S)-2-Acetolactate <=> 3-Hydroxy-3-methyl-2-oxobutanoic acid (R05071, EC 1.1.1.86). Catalysed by ketol-acid reductoisomerase: KR52_12745.
Step 3: 3-Hydroxy-3-methyl-2-oxobutanoic acid <=> (R)-2,3-Dihydroxy-3-methylbutanoate. (R)-2,3-Dihydroxy-3-methylbutanoate + NADP+ <=> 3-Hydroxy-3-methyl-2-oxobutanoic acid + NADPH + H+ (R04440, EC 1.1.1.86). Catalysed by ketol-acid reductoisomerase: KR52_12745.
* Alternative to steps 2-3: (S)-2-Acetolactate => (R)-2,3-Dihydroxy-3-methylbutanoate. (R)-2,3-Dihydroxy-3-methylbutanoate + NADP+ <=> (S)-2-Acetolactate + NADPH + H+ (R04439, EC 1.1.1.86). Catalysed by ketol-acid reductoisomerase: KR52_12745.
Step 4: (R)-2,3-Dihydroxy-3-methylbutanoate <=> 3-Methyl-2-oxobutanoic acid. (R)-2,3-Dihydroxy-3-methylbutanoate <=> 3-Methyl-2-oxobutanoic acid + H2O (R04441, EC 4.2.1.9). Catalysed by dihydroxy-acid dehydratase: KR52_10385.
Step 5: 3-Methyl-2-oxobutanoic acid <=> L-Valine. L-Valine + 2-Oxoglutarate <=> 3-Methyl-2-oxobutanoic acid + L-Glutamate (R01214, EC 2.6.1.42). Catalysed by branched-chain amino acid aminotransferase: KR52_09710.
Step 6: New starting compound: 2-Oxobutanoate <=> (S)-2-Aceto-2-hydroxybutanoate. Pyruvate + 2-Oxobutanoate <=> (S)-2-Aceto-2-hydroxybutanoate + CO2 (R08648, EC 2.2.1.6). Catalysed by acetolactate synthase I/II/III large subunit: KR52_13345; acetolactate synthase I/III small subunit: KR52_06320.
Step 7: (S)-2-Aceto-2-hydroxybutanoate <=> (R)-3-Hydroxy-3-methyl-2-oxopentanoate (R05069, EC 1.1.1.86). Catalysed by ketol-acid reductoisomerase: KR52_12745.
Step 8: (R)-3-Hydroxy-3-methyl-2-oxopentanoate <=> (R)-2,3-Dihydroxy-3-methylpentanoate. (R)-2,3-Dihydroxy-3-methylpentanoate + NADP+ <=> (R)-3-Hydroxy-3-methyl-2-oxopentanoate + NADPH + H+ (R05068, EC 1.1.1.86). Catalysed by ketol-acid reductoisomerase: KR52_12745.
Step 9: (R)-2,3-Dihydroxy-3-methylpentanoate <=> (S)-3-Methyl-2-oxopentanoic acid. (R)-2,3-Dihydroxy-3-methylpentanoate <=> (S)-3-Methyl-2-oxopentanoic acid + H2O (R05070, EC 4.2.1.9). Catalysed by dihydroxy-acid dehydratase: KR52_10385.
Step 10: (S)-3-Methyl-2-oxopentanoic acid <=> L-Isoleucine. L-Isoleucine + 2-Oxoglutarate <=> (S)-3-Methyl-2-oxopentanoic acid + L-Glutamate (R02199, EC 2.6.1.42). Catalysed by branched-chain amino acid aminotransferase: KR52_09710.

[Heme biosynthesis, plants and bacteria, glutamate => heme (module M00121, complete in this genome)]
Step 1: L-Glutamate <=> L-Glutamyl-tRNA(Glu). tRNA(Glu) + L-Glutamate + ATP <=> L-Glutamyl-tRNA(Glu) + Diphosphate + AMP (R05578, EC 6.1.1.17). Catalysed by glutamyl-tRNA synthetase: KR52_05620, KR52_13775.
Step 2: L-Glutamyl-tRNA(Glu) <=> (S)-4-Amino-5-oxopentanoate. L-Glutamyl-tRNA(Glu) + NADPH + H+ <=> (S)-4-Amino-5-oxopentanoate + tRNA(Glu) + NADP+ (R04109, EC 1.2.1.70). Catalysed by glutamyl-tRNA reductase: KR52_10415.
Step 3: (S)-4-Amino-5-oxopentanoate <=> 5-Aminolevulinate. 5-Aminolevulinate <=> (S)-4-Amino-5-oxopentanoate (R02272, EC 5.4.3.8). Catalysed by glutamate-1-semialdehyde 2,1-aminomutase: KR52_13680.
Step 4: 5-Aminolevulinate <=> Porphobilinogen. 2 5-Aminolevulinate <=> Porphobilinogen + 2 H2O (R00036, EC 4.2.1.24). Catalysed by porphobilinogen synthase: KR52_14380.
Step 5: Porphobilinogen <=> Hydroxymethylbilane. 4 Porphobilinogen + H2O <=> Hydroxymethylbilane + 4 Ammonia (R00084, EC 2.5.1.61). Catalysed by hydroxymethylbilane synthase: KR52_13555.
Step 6: Hydroxymethylbilane <=> Uroporphyrinogen III. Hydroxymethylbilane <=> Uroporphyrinogen III + H2O (R03165, EC 4.2.1.75). Catalysed by uroporphyrinogen-III synthase: KR52_04345.
Step 7: Uroporphyrinogen III <=> Coproporphyrinogen III. Uroporphyrinogen III <=> Coproporphyrinogen III + 4 CO2 (R03197, EC 4.1.1.37). Catalysed by uroporphyrinogen decarboxylase: KR52_11955.
Step 8: Coproporphyrinogen III <=> Protoporphyrinogen IX. Coproporphyrinogen III + Oxygen <=> Protoporphyrinogen IX + 2 CO2 + 2 H2O (R03220, EC 1.3.3.3). Catalysed by coproporphyrinogen III oxidase: KR52_00410.
Step 9: Protoporphyrinogen IX => Protoporphyrin. Protoporphyrinogen IX + 3 Acceptor <=> Protoporphyrin + 3 Reduced acceptor (R12605, EC 1.3.99.-). Catalysed by protoporphyrinogen IX oxidase: KR52_09690.
Step 10: Protoporphyrin <=> Heme. Protoporphyrin + Fe2+ <=> Heme + 2 H+ (R00310, EC 4.98.1.1). Catalysed by protoporphyrin/coproporphyrin ferrochelatase: KR52_13350.

[Lysine biosynthesis, DAP aminotransferase pathway, aspartate => lysine (module M00527, complete in this genome)]
Step 1: L-Aspartate <=> 4-Phospho-L-aspartate. ATP + L-Aspartate <=> ADP + 4-Phospho-L-aspartate (R00480, EC 2.7.2.4). Catalysed by aspartate kinase: KR52_02120.
Step 2: 4-Phospho-L-aspartate <=> L-Aspartate 4-semialdehyde. L-Aspartate 4-semialdehyde + Orthophosphate + NADP+ <=> 4-Phospho-L-aspartate + NADPH + H+ (R02291, EC 1.2.1.11). Catalysed by aspartate-semialdehyde dehydrogenase: KR52_02140.
Step 3: L-Aspartate 4-semialdehyde <=> (2S,4S)-4-Hydroxy-2,3,4,5-tetrahydrodipicolinate. L-Aspartate 4-semialdehyde + Pyruvate <=> (2S,4S)-4-Hydroxy-2,3,4,5-tetrahydrodipicolinate + H2O (R10147, EC 4.3.3.7). Catalysed by 4-hydroxy-tetrahydrodipicolinate synthase: KR52_02135.
Step 4: (2S,4S)-4-Hydroxy-2,3,4,5-tetrahydrodipicolinate <=> 2,3,4,5-Tetrahydrodipicolinate. 2,3,4,5-Tetrahydrodipicolinate + NAD+ + H2O <=> (2S,4S)-4-Hydroxy-2,3,4,5-tetrahydrodipicolinate + NADH + H+ (R04198, EC 1.17.1.8). Catalysed by 4-hydroxy-tetrahydrodipicolinate reductase: KR52_07195. Alternatively: 2,3,4,5-Tetrahydrodipicolinate + NADP+ + H2O <=> (2S,4S)-4-Hydroxy-2,3,4,5-tetrahydrodipicolinate + NADPH + H+ (R04199, EC 1.17.1.8). Catalysed by 4-hydroxy-tetrahydrodipicolinate reductase: KR52_07195.
Step 5: 2,3,4,5-Tetrahydrodipicolinate <=> LL-2,6-Diaminoheptanedioate. LL-2,6-Diaminoheptanedioate + 2-Oxoglutarate <=> 2,3,4,5-Tetrahydrodipicolinate + L-Glutamate + H2O (R07613, EC 2.6.1.83). Catalysed by LL-diaminopimelate aminotransferase: KR52_00880.
Step 6: LL-2,6-Diaminoheptanedioate <=> meso-2,6-Diaminoheptanedioate (R02735, EC 5.1.1.7). Catalysed by diaminopimelate epimerase: KR52_09635.
Step 7: meso-2,6-Diaminoheptanedioate <=> L-Lysine. meso-2,6-Diaminoheptanedioate <=> L-Lysine + CO2 (R00451, EC 4.1.1.20). Catalysed by diaminopimelate decarboxylase: KR52_08075.

[Threonine biosynthesis, aspartate => homoserine => threonine (module M00018, complete in this genome)]
Step 1: L-Aspartate <=> 4-Phospho-L-aspartate. Reaction R00480 (KR52_02120), as in step 1 of module M00527.
Step 2: 4-Phospho-L-aspartate <=> L-Aspartate 4-semialdehyde. Reaction R02291 (KR52_02140), as in step 2 of module M00527.
Step 3: L-Aspartate 4-semialdehyde <=> L-Homoserine. L-Homoserine + NAD+ <=> L-Aspartate 4-semialdehyde + NADH + H+ (R01773, EC 1.1.1.3). Catalysed by homoserine dehydrogenase: KR52_06490. Alternatively: L-Homoserine + NADP+ <=> L-Aspartate 4-semialdehyde + NADPH + H+ (R01775, EC 1.1.1.3). Catalysed by homoserine dehydrogenase: KR52_06490.
Step 4: L-Homoserine <=> O-Phospho-L-homoserine. ATP + L-Homoserine <=> ADP + O-Phospho-L-homoserine (R01771, EC 2.7.1.39). Catalysed by homoserine kinase: KR52_11885.
Step 5: O-Phospho-L-homoserine <=> L-Threonine. O-Phospho-L-homoserine + H2O <=> L-Threonine + Orthophosphate (R01466, EC 4.2.3.1). Catalysed by threonine synthase: KR52_02470.

[Leucine biosynthesis, 2-oxoisovalerate => 2-oxoisocaproate (module M00432, complete in this genome)]
Step 1: 3-Methyl-2-oxobutanoic acid + Acetyl-CoA <=> alpha-Isopropylmalate. alpha-Isopropylmalate + CoA <=> Acetyl-CoA + 3-Methyl-2-oxobutanoic acid + H2O (R01213, EC 2.3.3.13). Catalysed by 2-isopropylmalate synthase: KR52_06585.
Step 2: alpha-Isopropylmalate <=> (2R,3S)-3-Isopropylmalate. alpha-Isopropylmalate <=> 2-Isopropylmaleate + H2O (R03968, EC 4.2.1.33). Catalysed by 3-isopropylmalate/(R)-2-methylmalate dehydratase large subunit: KR52_01200; 3-isopropylmalate/(R)-2-methylmalate dehydratase small subunit: KR52_01195. Then: (2R,3S)-3-Isopropylmalate <=> 2-Isopropylmaleate + H2O (R04001, EC 4.2.1.33). Catalysed by 3-isopropylmalate/(R)-2-methylmalate dehydratase large subunit: KR52_01200; 3-isopropylmalate/(R)-2-methylmalate dehydratase small subunit: KR52_01195.
Step 3: (2R,3S)-3-Isopropylmalate => 4-Methyl-2-oxopentanoate. (2R,3S)-3-Isopropylmalate + NAD+ <=> (2S)-2-Isopropyl-3-oxosuccinate + NADH + H+ (R04426, EC 1.1.1.85). Catalysed by 3-isopropylmalate dehydrogenase: KR52_07015. Then: 4-Methyl-2-oxopentanoate + CO2 <=> (2S)-2-Isopropyl-3-oxosuccinate (R01652). Non-enzymatic.

[dTDP-L-Rha biosynthesis, Glc-1P => dTDP-L-Rha (module M00793, complete in this genome)]
Step 1: D-Glucose 1-phosphate <=> dTDP-glucose. dTTP + D-Glucose 1-phosphate <=> Diphosphate + dTDP-glucose (R02328, EC 2.7.7.24). Catalysed by glucose-1-phosphate thymidylyltransferase: KR52_06105.
Step 2: dTDP-glucose <=> dTDP-4-oxo-6-deoxy-D-glucose. dTDP-glucose <=> dTDP-4-oxo-6-deoxy-D-glucose + H2O (R06513, EC 4.2.1.46). Catalysed by dTDP-glucose 4,6-dehydratase: KR52_06090.
Step 3: dTDP-4-oxo-6-deoxy-D-glucose <=> dTDP-4-dehydro-beta-L-rhamnose (R06514, EC 5.1.3.13). Catalysed by dTDP-4-dehydrorhamnose 3,5-epimerase: KR52_06100.
Step 4: dTDP-4-dehydro-beta-L-rhamnose <=> dTDP-L-rhamnose. dTDP-L-rhamnose + NADP+ <=> dTDP-4-dehydro-beta-L-rhamnose + NADPH + H+ (R02777, EC 1.1.1.133). Catalysed by dTDP-4-dehydrorhamnose reductase: KR52_06095.

[Zeaxanthin biosynthesis, lycopene => beta-carotene => zeaxanthin (module M01045, complete in this genome)]
Step 1: Lycopene <=> gamma-Carotene (R05341, EC 5.5.1.19). Catalysed by lycopene beta-cyclase: KR52_06575.
Step 2: gamma-Carotene <=> beta-Carotene (R03824, EC 5.5.1.19). Catalysed by lycopene beta-cyclase: KR52_06575.
Step 3: beta-Carotene <=> beta-Cryptoxanthin. beta-Carotene + 2 Reduced ferredoxin + H+ + Oxygen <=> beta-Cryptoxanthin + 2 Oxidized ferredoxin + H2O (R07558, EC 1.14.13.-). Catalysed by beta-carotene hydroxylase: KR52_01045.
Step 4: beta-Cryptoxanthin <=> Zeaxanthin. beta-Cryptoxanthin + 2 Reduced ferredoxin + H+ + Oxygen <=> Zeaxanthin + 2 Oxidized ferredoxin + H2O (R07559, EC 1.14.13.-). Catalysed by beta-carotene hydroxylase: KR52_01045.

[Cysteine biosynthesis, serine => cysteine (module M00021, complete in this genome)]
Step 1: L-Serine <=> O-Acetyl-L-serine. L-Serine + Acetyl-CoA <=> O-Acetyl-L-serine + CoA (R00586, EC 2.3.1.30). Catalysed by serine O-acetyltransferase: KR52_02055.
Step 2: O-Acetyl-L-serine + Hydrogen sulfide <=> L-Cysteine. O-Acetyl-L-serine + Hydrogen sulfide <=> L-Cysteine + Acetate (R00897, EC 2.5.1.47). Catalysed by cysteine synthase: KR52_04280, KR52_06285.

[Histidine biosynthesis, PRPP => histidine (module M00026, partly present)]
Step 1: 5-Phospho-alpha-D-ribose 1-diphosphate <=> 1-(5-Phospho-D-ribosyl)-ATP. 1-(5-Phospho-D-ribosyl)-ATP + Diphosphate <=> ATP + 5-Phospho-alpha-D-ribose 1-diphosphate (R01071, EC 2.4.2.17). Catalysed by ATP phosphoribosyltransferase: KR52_12265; ATP phosphoribosyltransferase regulatory subunit: KR52_09480.
Step 2: 1-(5-Phospho-D-ribosyl)-ATP <=> Phosphoribosyl-AMP. 1-(5-Phospho-D-ribosyl)-ATP + H2O <=> Phosphoribosyl-AMP + Diphosphate (R04035, EC 3.6.1.31). Catalysed by phosphoribosyl-AMP cyclohydrolase / phosphoribosyl-ATP pyrophosphohydrolase: KR52_12015.
Step 3: Phosphoribosyl-AMP <=> 5-(5-Phospho-D-ribosylaminoformimino)-1-(5-phosphoribosyl)-imidazole-4-carboxamide. Phosphoribosyl-AMP + H2O <=> 5-(5-Phospho-D-ribosylaminoformimino)-1-(5-phosphoribosyl)-imidazole-4-carboxamide (R04037, EC 3.5.4.19). Catalysed by phosphoribosyl-AMP cyclohydrolase / phosphoribosyl-ATP pyrophosphohydrolase: KR52_12015.
Step 4: 5-(5-Phospho-D-ribosylaminoformimino)-1-(5-phosphoribosyl)-imidazole-4-carboxamide <=> N-(5'-Phospho-D-1'-ribulosylformimino)-5-amino-1-(5''-phospho-D-ribosyl)-4-imidazolecarboxamide (R04640, EC 5.3.1.16). Catalysed by phosphoribosylformimino-5-aminoimidazole carboxamide ribotide isomerase: KR52_06960.
Step 5: N-(5'-Phospho-D-1'-ribulosylformimino)-5-amino-1-(5''-phospho-D-ribosyl)-4-imidazolecarboxamide <=> D-erythro-1-(Imidazol-4-yl)glycerol 3-phosphate. N-(5'-Phospho-D-1'-ribulosylformimino)-5-amino-1-(5''-phospho-D-ribosyl)-4-imidazolecarboxamide + L-Glutamine <=> D-erythro-1-(Imidazol-4-yl)glycerol 3-phosphate + 1-(5'-Phosphoribosyl)-5-amino-4-imidazolecarboxamide + L-Glutamate (R04558, EC 4.3.2.10). Catalysed by imidazole glycerol-phosphate synthase subunit HisF: KR52_12895; imidazole glycerol-phosphate synthase subunit HisH: KR52_06545.
Step 6: D-erythro-1-(Imidazol-4-yl)glycerol 3-phosphate <=> 3-(Imidazol-4-yl)-2-oxopropyl phosphate. D-erythro-1-(Imidazol-4-yl)glycerol 3-phosphate <=> 3-(Imidazol-4-yl)-2-oxopropyl phosphate + H2O (R03457, EC 4.2.1.19). Catalysed by imidazoleglycerol-phosphate dehydratase: KR52_01370.
Step 7: 3-(Imidazol-4-yl)-2-oxopropyl phosphate <=> L-Histidinol phosphate. L-Histidinol phosphate + 2-Oxoglutarate <=> 3-(Imidazol-4-yl)-2-oxopropyl phosphate + L-Glutamate (R03243, EC 2.6.1.9). Catalysed by histidinol-phosphate aminotransferase: KR52_03820.
Step 8: L-Histidinol phosphate <=> L-Histidinol. Reaction R03013. No gene is listed for this step.
Step 9: L-Histidinol <=> L-Histidinal. L-Histidinol + NAD+ <=> L-Histidinal + NADH + H+ (R03012, EC 1.1.1.23). Catalysed by histidinol dehydrogenase: KR52_05885.
Step 10: L-Histidinal <=> L-Histidine. L-Histidinal + H2O + NAD+ <=> L-Histidine + NADH + H+ (R01163, EC 1.1.1.23). Catalysed by histidinol dehydrogenase: KR52_05885.

[Phylloquinone biosynthesis, chorismate (+ phytyl-PP) => phylloquinol (module M00932, partly present)]
Step 1: Chorismate <=> Isochorismate (R01717, EC 5.4.4.2). Catalysed by menaquinone-specific isochorismate synthase: KR52_03880.
Step 2: Isochorismate <=> 2-Succinyl-5-enolpyruvyl-6-hydroxy-3-cyclohexene-1-carboxylate. Isochorismate + 2-Oxoglutarate <=> 2-Succinyl-5-enolpyruvyl-6-hydroxy-3-cyclohexene-1-carboxylate + CO2 (R08165, EC 2.2.1.9). Catalysed by 2-succinyl-5-enolpyruvyl-6-hydroxy-3-cyclohexene-1-carboxylate synthase: KR52_11020.
Step 3: 2-Succinyl-5-enolpyruvyl-6-hydroxy-3-cyclohexene-1-carboxylate <=> (1R,6R)-6-Hydroxy-2-succinylcyclohexa-2,4-diene-1-carboxylate. Reaction R08166. No gene is listed for this step.
Step 4: (1R,6R)-6-Hydroxy-2-succinylcyclohexa-2,4-diene-1-carboxylate <=> 2-Succinylbenzoate. 2-Succinylbenzoate + H2O <=> (1R,6R)-6-Hydroxy-2-succinylcyclohexa-2,4-diene-1-carboxylate (R04031, EC 4.2.1.113). Catalysed by o-succinylbenzoate synthase: KR52_03890.
Step 5: 2-Succinylbenzoate <=> 2-Succinylbenzoyl-CoA. ATP + 2-Succinylbenzoate + CoA <=> AMP + Diphosphate + 2-Succinylbenzoyl-CoA (R04030, EC 6.2.1.26). Catalysed by o-succinylbenzoate---CoA ligase: KR52_03895.
Step 6: 2-Succinylbenzoyl-CoA <=> 1,4-Dihydroxy-2-naphthoyl-CoA. 2-Succinylbenzoyl-CoA <=> 1,4-Dihydroxy-2-naphthoyl-CoA + H2O (R07263, EC 4.1.3.36). Catalysed by naphthoate synthase: KR52_11015.
Step 7: 1,4-Dihydroxy-2-naphthoyl-CoA <=> 1,4-Dihydroxy-2-naphthoate. 1,4-Dihydroxy-2-naphthoyl-CoA + H2O <=> 1,4-Dihydroxy-2-naphthoate + CoA (R07262, EC 3.1.2.28). Catalysed by 1,4-dihydroxy-2-naphthoyl-CoA hydrolase: KR52_03900.
Step 8: 1,4-Dihydroxy-2-naphthoate => 2-Carboxy-1,4-naphthoquinone. Reaction R12254. No gene is listed for this step.
Step 9: 2-Carboxy-1,4-naphthoquinone + Phytyl diphosphate <=> 2-Phytyl-1,4-naphthoquinone. Phytyl diphosphate + 2-Carboxy-1,4-naphthoquinone <=> 2-Phytyl-1,4-naphthoquinone + Diphosphate + CO2 (R12255, EC 2.5.1.130). Catalysed by 2-carboxy-1,4-naphthoquinone phytyltransferase: KR52_03885.
Step 10: 2-Phytyl-1,4-naphthoquinone <=> Demethylphylloquinol. 2-Phytyl-1,4-naphthoquinone + NADPH + H+ <=> Demethylphylloquinol + NADP+ (R11061, EC 1.6.5.12). Catalysed by demethylphylloquinone reductase: KR52_04635.
Step 11: Demethylphylloquinol <=> Phylloquinol. Demethylphylloquinol + S-Adenosyl-L-methionine <=> Phylloquinol + S-Adenosyl-L-homocysteine (R04994, EC 2.1.1.329). Catalysed by demethylphylloquinol methyltransferase: KR52_12890.

[Riboflavin biosynthesis, plants and bacteria, GTP => riboflavin/FMN/FAD (module M00125, partly present)]
Step 1: GTP <=> 2,5-Diamino-6-(5-phospho-D-ribosylamino)pyrimidin-4(3H)-one. GTP + 4 H2O <=> Formate + 2,5-Diamino-6-(5-phospho-D-ribosylamino)pyrimidin-4(3H)-one + 2 Orthophosphate (R00425, EC 3.5.4.25). Catalysed by 3,4-dihydroxy 2-butanone 4-phosphate synthase / GTP cyclohydrolase II: KR52_09545.
Step 2: 2,5-Diamino-6-(5-phospho-D-ribosylamino)pyrimidin-4(3H)-one <=> 5-Amino-6-(5'-phosphoribosylamino)uracil. 2,5-Diamino-6-(5-phospho-D-ribosylamino)pyrimidin-4(3H)-one + H2O <=> 5-Amino-6-(5'-phosphoribosylamino)uracil + Ammonia (R03459, EC 3.5.4.26). Catalysed by diaminohydroxyphosphoribosylaminopyrimidine deaminase / 5-amino-6-(5-phosphoribosylamino)uracil reductase: KR52_12335.
Step 3: 5-Amino-6-(5'-phosphoribosylamino)uracil <=> 5-Amino-6-(5'-phospho-D-ribitylamino)uracil. 5-Amino-6-(5'-phospho-D-ribitylamino)uracil + NADP+ <=> 5-Amino-6-(5'-phosphoribosylamino)uracil + NADPH + H+ (R03458, EC 1.1.1.193). Catalysed by diaminohydroxyphosphoribosylaminopyrimidine deaminase / 5-amino-6-(5-phosphoribosylamino)uracil reductase: KR52_12335.
Step 4: 5-Amino-6-(5'-phospho-D-ribitylamino)uracil <=> 5-Amino-6-(1-D-ribitylamino)uracil. Reaction R07280. No gene is listed for this step.
Step 5: New starting compound: D-Ribulose 5-phosphate <=> L-3,4-Dihydroxybutan-2-one 4-phosphate. D-Ribulose 5-phosphate <=> L-3,4-Dihydroxybutan-2-one 4-phosphate + Formate (R07281, EC 4.1.99.12). Catalysed by 3,4-dihydroxy 2-butanone 4-phosphate synthase / GTP cyclohydrolase II: KR52_09545.
Step 6: 5-Amino-6-(1-D-ribitylamino)uracil + L-3,4-Dihydroxybutan-2-one 4-phosphate <=> 6,7-Dimethyl-8-(D-ribityl)lumazine. 5-Amino-6-(1-D-ribitylamino)uracil + L-3,4-Dihydroxybutan-2-one 4-phosphate <=> 6,7-Dimethyl-8-(D-ribityl)lumazine + 2 H2O + Orthophosphate (R04457, EC 2.5.1.78). Catalysed by 6,7-dimethyl-8-ribityllumazine synthase: KR52_02090.
Step 7: 6,7-Dimethyl-8-(D-ribityl)lumazine <=> Riboflavin. 2 6,7-Dimethyl-8-(D-ribityl)lumazine <=> Riboflavin + 5-Amino-6-(1-D-ribitylamino)uracil (R00066, EC 2.5.1.9). Catalysed by riboflavin synthase: KR52_13975.
Step 8: Riboflavin <=> FMN. ATP + Riboflavin <=> ADP + FMN (R00549, EC 2.7.1.26). Catalysed by riboflavin kinase / FMN adenylyltransferase: KR52_12425.
Step 9: FMN <=> FAD. ATP + FMN <=> Diphosphate + FAD (R00161, EC 2.7.7.2). Catalysed by riboflavin kinase / FMN adenylyltransferase: KR52_12425.

[C5 isoprenoid biosynthesis, non-mevalonate pathway (module M00096, partly present)]
Step 1: D-Glyceraldehyde 3-phosphate + Pyruvate <=> 1-Deoxy-D-xylulose 5-phosphate. Pyruvate + D-Glyceraldehyde 3-phosphate <=> 1-Deoxy-D-xylulose 5-phosphate + CO2 (R05636, EC 2.2.1.7). Catalysed by 1-deoxy-D-xylulose-5-phosphate synthase: KR52_09285.
Step 2: 1-Deoxy-D-xylulose 5-phosphate <=> 2-C-Methyl-D-erythritol 4-phosphate. 2-C-Methyl-D-erythritol 4-phosphate + NADP+ <=> 1-Deoxy-D-xylulose 5-phosphate + NADPH + H+ (R05688, EC 1.1.1.267). Catalysed by 1-deoxy-D-xylulose-5-phosphate reductoisomerase: KR52_06420.
Step 3: 2-C-Methyl-D-erythritol 4-phosphate <=> 4-(Cytidine 5'-diphospho)-2-C-methyl-D-erythritol. 2-C-Methyl-D-erythritol 4-phosphate + CTP <=> 4-(Cytidine 5'-diphospho)-2-C-methyl-D-erythritol + Diphosphate (R05633, EC 2.7.7.60). Catalysed by 2-C-methyl-D-erythritol 4-phosphate cytidylyltransferase: KR52_13895.
Step 4: 4-(Cytidine 5'-diphospho)-2-C-methyl-D-erythritol <=> 2-Phospho-4-(cytidine 5'-diphospho)-2-C-methyl-D-erythritol. 4-(Cytidine 5'-diphospho)-2-C-methyl-D-erythritol + ATP <=> 2-Phospho-4-(cytidine 5'-diphospho)-2-C-methyl-D-erythritol + ADP (R05634, EC 2.7.1.148). Catalysed by 4-diphosphocytidyl-2-C-methyl-D-erythritol kinase: KR52_10700.
Step 5: 2-Phospho-4-(cytidine 5'-diphospho)-2-C-methyl-D-erythritol <=> 2-C-Methyl-D-erythritol 2,4-cyclodiphosphate. 2-Phospho-4-(cytidine 5'-diphospho)-2-C-methyl-D-erythritol <=> 2-C-Methyl-D-erythritol 2,4-cyclodiphosphate + CMP (R05637, EC 4.6.1.12). Catalysed by 2-C-methyl-D-erythritol 2,4-cyclodiphosphate synthase: KR52_12465.
Step 6: 2-C-Methyl-D-erythritol 2,4-cyclodiphosphate <=> 1-Hydroxy-2-methyl-2-butenyl 4-diphosphate. 2-C-Methyl-D-erythritol 2,4-cyclodiphosphate + 2 Reduced ferredoxin <=> 1-Hydroxy-2-methyl-2-butenyl 4-diphosphate + H2O + 2 Oxidized ferredoxin (R08689, EC 1.17.7.1). Catalysed by (E)-4-hydroxy-3-methylbut-2-enyl-diphosphate synthase: KR52_10065. Alternatively: 1-Hydroxy-2-methyl-2-butenyl 4-diphosphate + H2O + Oxidized flavodoxin <=> 2-C-Methyl-D-erythritol 2,4-cyclodiphosphate + Reduced flavodoxin (R10859, EC 1.17.7.3). Catalysed by (E)-4-hydroxy-3-methylbut-2-enyl-diphosphate synthase: KR52_10065.
Step 7: 1-Hydroxy-2-methyl-2-butenyl 4-diphosphate <=> Isopentenyl diphosphate. 1-Hydroxy-2-methyl-2-butenyl 4-diphosphate + 2 Reduced ferredoxin + 2 H+ <=> Isopentenyl diphosphate + 2 Oxidized ferredoxin + H2O (R05884, EC 1.17.7.4). Catalysed by 4-hydroxy-3-methylbut-2-en-1-yl diphosphate reductase: KR52_01255.
Step 8: Isopentenyl diphosphate <=> Dimethylallyl diphosphate. Reaction R01123. No gene is listed for this step.

[Photorespiration (module M00532, partly present)]
Step 1: D-Ribulose 1,5-bisphosphate <=> 2-Phosphoglycolate + 3-Phospho-D-glycerate. D-Ribulose 1,5-bisphosphate + Oxygen <=> 3-Phospho-D-glycerate + 2-Phosphoglycolate (R03140, EC 4.1.1.39). Catalysed by ribulose-bisphosphate carboxylase large chain: rbcL (KR52_13200); ribulose-bisphosphate carboxylase small chain: KR52_13195.
Step 2: 2-Phosphoglycolate <=> Glycolate. 2-Phosphoglycolate + H2O <=> Glycolate + Orthophosphate (R01334, EC 3.1.3.18). Catalysed by phosphoglycolate phosphatase: KR52_00115.
Step 3: Glycolate + Oxygen <=> Glyoxylate + Hydrogen peroxide (R00475, EC 1.1.3.15). Catalysed by glycolate dehydrogenase FAD-linked subunit: KR52_13675; glycolate dehydrogenase FAD-binding subunit: KR52_01730; glycolate dehydrogenase iron-sulfur subunit: KR52_01720.
Step 4: Hydrogen peroxide <=> Oxygen. Reaction R00009. No gene is listed for this step.
Step 5: From the product of step 3: Glyoxylate + L-Glutamate <=> 2-Oxoglutarate + Glycine. Glycine + 2-Oxoglutarate <=> Glyoxylate + L-Glutamate (R00372, EC 2.6.1.44). Catalysed by alanine-glyoxylate transaminase / serine-glyoxylate transaminase / serine-pyruvate transaminase: KR52_10595.
* Alternative to step 5: Glyoxylate => Glycine. L-Alanine + Glyoxylate <=> Pyruvate + Glycine (R00369, EC 2.6.1.44). Catalysed by alanine-glyoxylate transaminase / serine-glyoxylate transaminase / serine-pyruvate transaminase: KR52_10595.
Step 6: Glycine <=> L-Serine. 5,10-Methylenetetrahydrofolate + Glycine + H2O <=> Tetrahydrofolate + L-Serine (R00945, EC 2.1.2.1). Catalysed by glycine hydroxymethyltransferase: KR52_01215.
Step 7: L-Serine + Glyoxylate <=> Hydroxypyruvate + Glycine (R00588, EC 2.6.1.45). Catalysed by alanine-glyoxylate transaminase / serine-glyoxylate transaminase / serine-pyruvate transaminase: KR52_10595.
Step 8: Hydroxypyruvate <=> D-Glycerate. Reaction R01388 or R01392. No gene is listed for this step.
Step 9: D-Glycerate <=> 3-Phospho-D-glycerate. ATP + D-Glycerate <=> ADP + 3-Phospho-D-glycerate (R01514, EC 2.7.1.31). Catalysed by D-glycerate 3-kinase: KR52_09885.
Step 10: From the product of step 7: Glycine <=> Ammonia. Glycine + Tetrahydrofolate + NAD+ <=> 5,10-Methylenetetrahydrofolate + Ammonia + CO2 + NADH + H+ (R01221, EC 1.4.1.27). Catalysed by glycine cleavage system P protein (glycine dehydrogenase): KR52_03240; dihydrolipoyl dehydrogenase: KR52_12620; glycine cleavage system T protein (aminomethyltransferase): KR52_02990; glycine cleavage system H protein: KR52_03235.

[Shikimate pathway, phosphoenolpyruvate + erythrose-4P => chorismate (module M00022, partly present)]
Step 1: Phosphoenolpyruvate + D-Erythrose 4-phosphate <=> 2-Dehydro-3-deoxy-D-arabino-heptonate 7-phosphate. Phosphoenolpyruvate + D-Erythrose 4-phosphate + H2O <=> 2-Dehydro-3-deoxy-D-arabino-heptonate 7-phosphate + Orthophosphate (R01826, EC 2.5.1.54). Catalysed by 3-deoxy-7-phosphoheptulonate synthase: KR52_02620.
Step 2: 2-Dehydro-3-deoxy-D-arabino-heptonate 7-phosphate <=> 3-Dehydroquinate. 2-Dehydro-3-deoxy-D-arabino-heptonate 7-phosphate <=> 3-Dehydroquinate + Orthophosphate (R03083, EC 4.2.3.4). Catalysed by 3-dehydroquinate synthase: KR52_09170.
Step 3: 3-Dehydroquinate <=> 3-Dehydroshikimate. 3-Dehydroquinate <=> 3-Dehydroshikimate + H2O (R03084, EC 4.2.1.10). Catalysed by 3-dehydroquinate dehydratase II: KR52_14405.
Step 4: 3-Dehydroshikimate <=> Shikimate. Reaction R02413. No gene is listed for this step.
Step 5: Shikimate <=> Shikimate 3-phosphate. ATP + Shikimate <=> ADP + Shikimate 3-phosphate (R02412, EC 2.7.1.71). Catalysed by shikimate kinase: KR52_04385.
Step 6: Shikimate 3-phosphate <=> 5-O-(1-Carboxyvinyl)-3-phosphoshikimate. Phosphoenolpyruvate + Shikimate 3-phosphate <=> Orthophosphate + 5-O-(1-Carboxyvinyl)-3-phosphoshikimate (R03460, EC 2.5.1.19). Catalysed by 3-phosphoshikimate 1-carboxyvinyltransferase: KR52_10980.
Step 7: 5-O-(1-Carboxyvinyl)-3-phosphoshikimate <=> Chorismate. 5-O-(1-Carboxyvinyl)-3-phosphoshikimate <=> Chorismate + Orthophosphate (R01714, EC 4.2.3.5). Catalysed by chorismate synthase: KR52_00925.

[Tryptophan biosynthesis, chorismate => tryptophan (module M00023, partly present)]
Step 1: Chorismate <=> Anthranilate. Chorismate + Ammonia <=> Anthranilate + Pyruvate + H2O (R00985, EC 4.1.3.27). Catalysed by anthranilate synthase component I: KR52_00435. Alternatively: Chorismate + L-Glutamine <=> Anthranilate + Pyruvate + L-Glutamate (R00986, EC 4.1.3.27). Catalysed by anthranilate synthase component I: KR52_00435.
Step 2: Anthranilate <=> N-(5-Phospho-D-ribosyl)anthranilate. N-(5-Phospho-D-ribosyl)anthranilate + Diphosphate <=> Anthranilate + 5-Phospho-alpha-D-ribose 1-diphosphate (R01073, EC 2.4.2.18). Catalysed by anthranilate phosphoribosyltransferase: KR52_10840.
Step 3: N-(5-Phospho-D-ribosyl)anthranilate <=> 1-(2-Carboxyphenylamino)-1-deoxy-D-ribulose 5-phosphate (R03509, EC 5.3.1.24). Catalysed by phosphoribosylanthranilate isomerase: KR52_13275.
Step 4: 1-(2-Carboxyphenylamino)-1-deoxy-D-ribulose 5-phosphate <=> Indoleglycerol phosphate. 1-(2-Carboxyphenylamino)-1-deoxy-D-ribulose 5-phosphate <=> Indoleglycerol phosphate + CO2 + H2O (R03508, EC 4.1.1.48). Catalysed by indole-3-glycerol phosphate synthase: KR52_12615.
Step 5: Indoleglycerol phosphate <=> L-Tryptophan. L-Serine + Indoleglycerol phosphate <=> L-Tryptophan + D-Glyceraldehyde 3-phosphate + H2O (R02722, EC 4.2.1.20). Catalysed by tryptophan synthase alpha chain: trpA (KR52_12085); tryptophan synthase beta chain: KR52_04000.

[Ornithine-ammonia cycle (module M00978, partly present)]
Step 1: Ammonia <=> L-Glutamine. ATP + L-Glutamate + Ammonia <=> ADP + Orthophosphate + L-Glutamine (R00253, EC 6.3.1.2). Catalysed by glutamine synthetase: KR52_10605, KR52_11440.
Step 2: L-Glutamine <=> Carbamoyl phosphate. 2 ATP + L-Glutamine + HCO3- + H2O <=> 2 ADP + Orthophosphate + L-Glutamate + Carbamoyl phosphate (R00575, EC 6.3.5.5). Catalysed by carbamoyl-phosphate synthase large subunit: carB (KR52_07340); carbamoyl-phosphate synthase small subunit: KR52_10835.
Step 3: Carbamoyl phosphate <=> L-Citrulline. Carbamoyl phosphate + L-Ornithine <=> Orthophosphate + L-Citrulline (R01398, EC 2.1.3.3). Catalysed by ornithine carbamoyltransferase: KR52_12315.
Step 4: L-Citrulline <=> N-(L-Arginino)succinate. ATP + L-Citrulline + L-Aspartate <=> AMP + Diphosphate + N-(L-Arginino)succinate (R01954, EC 6.3.4.5). Catalysed by argininosuccinate synthase: KR52_02555.
Step 5: N-(L-Arginino)succinate <=> L-Arginine. N-(L-Arginino)succinate <=> Fumarate + L-Arginine (R01086, EC 4.3.2.1). Catalysed by argininosuccinate lyase: KR52_02405.
Step 6: L-Arginine <=> CO2 + Ammonia. Reaction R13308. No gene is listed for this step.

[Trehalose biosynthesis, D-glucose-1P => trehalose (module M00565, partly present)]
Step 1: D-Glucose 1-phosphate <=> ADP-glucose. ATP + D-Glucose 1-phosphate <=> Diphosphate + ADP-glucose (R00948, EC 2.7.7.27). Catalysed by glucose-1-phosphate adenylyltransferase: glgC (KR52_10410).
Step 2: ADP-glucose <=> Amylose. ADP-glucose + Amylose <=> ADP + Amylose (R02421, EC 2.4.1.21). Catalysed by starch synthase: KR52_11005.
Step 3: Amylose <=> Starch (R02110, EC 2.4.1.18). Catalysed by 1,4-alpha-glucan branching enzyme: KR52_11950; 1,4-alpha-glucan branching enzyme: KR52_06580.
Step 4: Starch <=> Maltodextrin. Starch + n H2O <=> (n+1) Maltodextrin (R11261, EC 3.2.1.68). Catalysed by isoamylase: KR52_05605.
Step 5: Maltodextrin <=> 1-alpha-D-[(1->4)-alpha-D-Glucosyl](n-1)-alpha-D-glucopyranoside. Reaction R01824. No gene is listed for this step.
Step 6: 1-alpha-D-[(1->4)-alpha-D-Glucosyl](n-1)-alpha-D-glucopyranoside <=> alpha,alpha-Trehalose. Reaction R11256. No gene is listed for this step.

[Phenylalanine biosynthesis, chorismate => phenylpyruvate => phenylalanine (module M00024, partly present)]
Step 1: Chorismate <=> Prephenate (R01715, EC 5.4.99.5). Catalysed by chorismate mutase: KR52_14095.
Step 2: Prephenate <=> Phenylpyruvate. Prephenate <=> Phenylpyruvate + H2O + CO2 (R01373, EC 4.2.1.51). Catalysed by prephenate dehydratase: KR52_00855.
Step 3: Phenylpyruvate <=> L-Phenylalanine. L-Phenylalanine + 2-Oxoglutarate <=> Phenylpyruvate + L-Glutamate (R00694, EC 2.6.1.1, 2.6.1.9). Catalysed by aspartate aminotransferase: KR52_10080; histidinol-phosphate aminotransferase: KR52_03820.

[C10-C20 isoprenoid biosynthesis, bacteria (module M00364, partly present)]
Step 1: Dimethylallyl diphosphate + Isopentenyl diphosphate <=> Geranyl diphosphate. Dimethylallyl diphosphate + Isopentenyl diphosphate <=> Diphosphate + Geranyl diphosphate (R01658, EC 2.5.1.1). Catalysed by geranylgeranyl diphosphate synthase, type II: KR52_06650.
Step 2: Geranyl diphosphate + Isopentenyl diphosphate <=> trans,trans-Farnesyl diphosphate. Geranyl diphosphate + Isopentenyl diphosphate <=> Diphosphate + trans,trans-Farnesyl diphosphate (R02003, EC 2.5.1.10). Catalysed by geranylgeranyl diphosphate synthase, type II: KR52_06650.
Step 3: trans,trans-Farnesyl diphosphate + Isopentenyl diphosphate <=> Geranylgeranyl diphosphate. trans,trans-Farnesyl diphosphate + Isopentenyl diphosphate <=> Diphosphate + Geranylgeranyl diphosphate (R02061, EC 2.5.1.29). Catalysed by geranylgeranyl diphosphate synthase, type II: KR52_06650.

[Pantothenate biosynthesis, valine/L-aspartate => pantothenate (module M00119, partly present)]
Step 1: L-Valine <=> 3-Methyl-2-oxobutanoic acid. Reaction R01214 (KR52_09710), as in step 5 of module M00019.
Step 2: 3-Methyl-2-oxobutanoic acid <=> 2-Dehydropantoate. 5,10-Methylenetetrahydrofolate + 3-Methyl-2-oxobutanoic acid + H2O <=> Tetrahydrofolate + 2-Dehydropantoate (R01226, EC 2.1.2.11). Catalysed by 3-methyl-2-oxobutanoate hydroxymethyltransferase: KR52_12720.
Step 3: 2-Dehydropantoate <=> (R)-Pantoate. Reaction R02472. No gene is listed for this step.
Step 4: New starting compound: L-Aspartate <=> beta-Alanine. Reaction R00489. No gene is listed for this step.
Step 5: (R)-Pantoate + beta-Alanine <=> Pantothenate. ATP + (R)-Pantoate + beta-Alanine <=> AMP + Diphosphate + Pantothenate (R02473, EC 6.3.2.1). Catalysed by pantoate ligase / CMP/dCMP kinase: KR52_00335.

[Further reactions]
* 2-Methyl-6-phytylquinol <=> 2,3-Dimethyl-5-phytylquinol. 2-Methyl-6-phytylquinol + S-Adenosyl-L-methionine <=> 2,3-Dimethyl-5-phytylquinol + S-Adenosyl-L-homocysteine (R07501, EC 2.1.1.295). Catalysed by MPBQ/MSBQ methyltransferase: KR52_00850.
* 6-Geranylgeranyl-2-methylbenzene-1,4-diol <=> 6-Geranylgeranyl-2,3-dimethylbenzene-1,4-diol. S-Adenosyl-L-methionine + 6-Geranylgeranyl-2-methylbenzene-1,4-diol <=> S-Adenosyl-L-homocysteine + 6-Geranylgeranyl-2,3-dimethylbenzene-1,4-diol (R10710, EC 2.1.1.295). Catalysed by MPBQ/MSBQ methyltransferase: KR52_00850.
* trans-Anhydromevalonate 5-phosphate <=> Isopentenyl phosphate. trans-Anhydromevalonate 5-phosphate <=> Isopentenyl phosphate + CO2 (R12895, EC 4.1.1.126). Catalysed by flavin prenyltransferase: KR52_09930.
* Chorismate <=> 4-Hydroxybenzoate. 4-Hydroxybenzoate + Pyruvate <=> Chorismate (R01302, EC 4.1.3.40). Catalysed by chorismate lyase: KR52_03200.
* 4-Hydroxybenzoate + all-trans-Polyprenyl diphosphate <=> 4-Hydroxy-3-polyprenylbenzoate. all-trans-Polyprenyl diphosphate + 4-Hydroxybenzoate <=> 4-Hydroxy-3-polyprenylbenzoate + Diphosphate (R05000, EC 2.5.1.39). Catalysed by 4-hydroxybenzoate polyprenyltransferase: ubiA (KR52_13885).
* 4-Hydroxy-3-polyprenylbenzoate <=> 2-Polyprenylphenol. 2-Polyprenylphenol + CO2 <=> 4-Hydroxy-3-polyprenylbenzoate (R04985, EC 4.1.1.98). Catalysed by 4-hydroxy-3-polyprenylbenzoate decarboxylase: KR52_10975; flavin prenyltransferase: KR52_09930.
* 2-Polyprenyl-6-methoxyphenol <=> 2-Methoxy-6-all-trans-polyprenyl-1,4-benzoquinol. 2-Polyprenyl-6-methoxyphenol + Oxygen <=> 2-Methoxy-6-all-trans-polyprenyl-1,4-benzoquinol + H2O (R12658, EC 1.14.13.-). Catalysed by 2-octaprenyl-6-methoxyphenol hydroxylase: KR52_07180.
* D-Fructose 6-phosphate <=> D-Mannose 6-phosphate. D-Mannose 6-phosphate <=> D-Fructose 6-phosphate (R00772, EC 5.3.1.8). Catalysed by mannose-6-phosphate isomerase: KR52_07970; mannose-1-phosphate guanylyltransferase / mannose-6-phosphate isomerase: cpsB (KR52_01805).
* D-Mannose 1-phosphate <=> GDP-mannose. GTP + D-Mannose 1-phosphate <=> Diphosphate + GDP-mannose (R00885, EC 2.7.7.13). Catalysed by mannose-1-phosphate guanylyltransferase: KR52_04070; mannose-1-phosphate guanylyltransferase / mannose-6-phosphate isomerase: cpsB.
* Uroporphyrinogen III <=> Precorrin 2. 2 S-Adenosyl-L-methionine + Uroporphyrinogen III <=> 2 S-Adenosyl-L-homocysteine + Precorrin 2 (R03194, EC 2.1.1.107). Catalysed by uroporphyrin-III C-methyltransferase: KR52_02695.
* Anthraniloyl-CoA <=> 2-Methylquinolin-4-ol. Anthraniloyl-CoA + 2 Malonyl-CoA <=> 2-Methylquinolin-4-ol + 3 CO2 + 3 CoA (R12049, EC 2.3.1.-). Catalysed by acyl carrier protein: KR52_01820, KR52_05020.
